Pathway: Biosynthesis of various plant secondary metabolites - Legionella pneumophila Lens (serogroup 1)
KEGG pathway lpf00999
Organism: Legionella pneumophila Lens (serogroup 1) (Prokaryotes > Bacteria > other Gammaproteobacteria > Legionella)
Projected from a reference pathway through KEGG orthologs, so not all of it need apply to this organism.
Class: Metabolism > Biosynthesis of other secondary metabolites

## Reactions
- L-Methionine => S-Adenosyl-L-methionine. Orthophosphate + Diphosphate + S-Adenosyl-L-methionine <=> ATP + L-Methionine + H2O (R00177, EC 2.5.1.6). Catalysed by S-adenosylmethionine synthetase: metK (lpl1999).
- 3-Dehydroshikimate => 3,5-Dehydroshikimate. 3-Dehydroshikimate + NADP+ <=> 3,5-Dehydroshikimate + NADPH + H+ (R12885, EC 1.1.1.25). Catalysed by shikimate dehydrogenase: aroE (lpl2723).
